SRR9205698.asm1 (Gibbons-Lab/2021_microbiome_course_data): Nitrogen metabolism
Organism: an organism or community that the file does not name
5 reactions and 4 genes.
The model file names no subsystems; reactions are grouped by the subsystem or pathway that their identifiers have in BiGG, VMH, KEGG or MetaCyc, so a group may be only a fragment of its pathway.

- Allantoin + H2O → Allantoate + H+ in the cytosol. Allantoinase (EC 3.5.2.5), encoded by k141_1_45.
- L-Glutamate + H2O + NAD+ ⇌ 2-Oxoglutarate + 2 H+ + NADH + Ammonia in the cytosol. Glutamate dehydrogenase (NAD) (EC 1.4.1.2, 1.4.1.3, 1.4.1.4), encoded by k141_60_37.
- CO2 + 5,10-Methylenetetrahydrofolate + NADH + Ammonium → Glycine + NAD+ + 5,6,7,8-Tetrahydrofolate in the cytosol. Glycine cleavage system, cytosol (EC 1.4.4.2, 1.8.1.4, 2.1.2.10), encoded by k141_1_208.
- H+ + NADH + 2 Nitric oxide → H2O + Nitrous oxide + NAD+ in the cytosol. NADH:flavorubredoxin oxidoreductase (EC 1.7.1.14), encoded by k141_52_51.
- H2O + 2 H+ + (-)-Ureidoglycolate → CO2 + Glyoxylate + 2 Ammonium in the cytosol. Ureidoglycolate hydrolase (EC 3.5.1.116, 3.5.3.19), no gene assigned.